Staphylococcus aureus subsp. aureus MW2 SEED model (ModelSEED/ProjectNotebooks): Arginine Biosynthesis
Organism: Staphylococcus aureus subsp. aureus MW2
8 reactions and 8 genes.

1. Acetyl-CoA:L-glutamate N-acetyltransferase, EC 2.3.1.1
   Acetyl-CoA + L-Glutamate => CoA + H+ + N-Acetyl-L-glutamate  (cytosol)
   Genes: peg.157

2. N2-Acetyl-L-ornithine:L-glutamate N-acetyltransferase, EC 2.3.1.35
   L-Glutamate + N-Acetylornithine <=> Ornithine + N-Acetyl-L-glutamate  (cytosol)
   Genes: peg.157

3. Carbamoyl-phosphate:L-ornithine carbamoyltransferase, EC 2.1.3.3
   Ornithine + Carbamoylphosphate => Phosphate + 2 H+ + Citrulline  (cytosol)
   Genes: (peg.2555) or (peg.1050)

4. L-Citrulline:L-aspartate ligase (AMP-forming), EC 6.3.4.5
   ATP + L-Aspartate + Citrulline <=> PPi + AMP + L-Argininosuccinate  (cytosol)
   Genes: peg.843

5. N-(L-Argininosuccinate) arginie-lyase, EC 4.3.2.1
   L-Argininosuccinate <=> L-Arginine + Fumarate  (cytosol)
   Genes: peg.842

6. N2-Acetyl-L-ornithine amidohydrolase, EC 3.5.1.14
   H2O + N-Acetylornithine <=> Acetate + Ornithine  (cytosol)
   Genes: peg.1943

7. ATP:N-acetyl-L-glutamate 5-phosphotransferase, EC 2.7.2.8
   ATP + H+ + N-Acetyl-L-glutamate <=> ADP + n-acetylglutamyl-phosphate  (cytosol)
   Genes: peg.156

8. N-Acetyl-L-glutamate-5-semialdehyde:NADP+ 5-oxidoreductase, EC 1.2.1.38
   NADPH + n-acetylglutamyl-phosphate => NADP + Phosphate + 2-Acetamido-5-oxopentanoate  (cytosol)
   Genes: peg.158

Genes: peg.842, peg.157, peg.158, peg.843, peg.2555, peg.1050, peg.1943, peg.156